One subsystem of Path2Models BMID000000141536, a genome-scale metabolic model of Thermoanaerobacter mathranii (strain DSM 11426 / CIP 108742 / A3): 16 reactions and 9 genes.
The model assigns no subsystems; reactions are grouped by the KEGG pathway of their KEGG reaction, so a group may be only a fragment of its pathway. Arrows are two-way because the pipeline did not curate directions.

- (6R)-5,10-methylenetetrahydrofolate + H2O + glycine ⇌ L-serine + (6S)-5,6,7,8-tetrahydrofolate in the intracellular. 5,10-Methylenetetrahydrofolate:glycine hydroxymethyltransferase (EC 2.1.2.1), encoded by Tmath_1791 or Tmath_0335.
- H(+) + N(2)-formyl-N(1)-(5-phospho-D-ribosyl)glycinamide(2-) + (6S)-5,6,7,8-tetrahydrofolate ⇌ 10-formyltetrahydrofolate(2-) + N(1)-(5-phospho-D-ribosyl)glycinamide(1-) in the intracellular. 10-Formyltetrahydrofolate:5'-phosphoribosylglycinamide formyltransferase (EC 2.1.2.2), encoded by Tmath_0636 or Tmath_0637 or Tmath_2012.
- 10-formyltetrahydrofolate(2-) + 5-amino-1-(5-phospho-D-ribosyl)imidazole-4-carboxamide(2-) ⇌ 5-formamido-1-(5-phospho-D-ribosyl)imidazole-4-carboxamide(2-) + (6S)-5,6,7,8-tetrahydrofolate in the intracellular. 10-Formyltetrahydrofolate:5'-phosphoribosyl-5-amino-4-imidazolecarboxamide formyltransferase (EC 2.1.2.3), encoded by Tmath_0637 or Tmath_0636 or Tmath_2012.
- NH4(+) + dihydrolipoylprotein + (6R)-5,10-methylenetetrahydrofolate ⇌ (6S)-5,6,7,8-tetrahydrofolate + S(8)-aminomethyldihydrolipoylprotein in the intracellular. S-aminomethyldihydrolipoylprotein:(6S)-tetrahydrofolate aminomethyltransferase (ammonia-forming) (EC 2.1.2.10), encoded by Tmath_0335 or Tmath_1791.
- L-methionine zwitterion + (6S)-5,6,7,8-tetrahydrofolate ⇌ homocysteine zwitterion + 5-methyltetrahydrofolate(2-) in the intracellular. 5-Methyltetrahydrofolate:L-homocysteine S-methyltransferase (EC 2.1.1.13, 2.1.1.14), encoded by Tmath_1591.
- L-glutamate + 5-formimidoyltetrahydrofolate(2-) ⇌ N-formimidoyl-L-glutamate(1-) + (6S)-5,6,7,8-tetrahydrofolate in the intracellular. 5-Formiminotetrahydrofolate:L-glutamate N-formiminotransferase (EC 2.1.2.5, 4.3.1.4), encoded by Tmath_0502.
- H2O + N(1)-(5-phospho-D-ribosyl)glycinamide(1-) + (6R)-5,10-methenyltetrahydrofolate ⇌ 2 H(+) + N(2)-formyl-N(1)-(5-phospho-D-ribosyl)glycinamide(2-) + (6S)-5,6,7,8-tetrahydrofolate in the intracellular. R04326 (EC 2.1.2.2), encoded by Tmath_0636.
- H(+) + N-formyl-L-glutamate(2-) + (6S)-5,6,7,8-tetrahydrofolate ⇌ L-glutamate + 5-Formyltetrahydrofolate in the intracellular. 5-Formyltetrahydrofolate:L-glutamate N-formiminotransferase (EC 2.1.2.5), encoded by Tmath_0502.
- H2O + (6R)-5,10-methenyltetrahydrofolate ⇌ H(+) + 5-Formyltetrahydrofolate in the intracellular. S-Aminomethyldihydrolipoylprotein:(6S)-tetrahydrofolate aminomethyltransferase (ammonia-forming) (EC 2.1.2.10), encoded by Tmath_0335.
- (6S)-5,6,7,8-tetrahydrofolate + N-formylmethionyl-tRNA(fMet) ⇌ 10-formyltetrahydrofolate(2-) + Met-tRNA(Met) in the intracellular. 10-Formyltetrahydrofolate:L-methionyl-tRNA N-formyltransferase (EC 2.1.2.9), encoded by Tmath_1362.
- H2O + (6R)-5,10-methenyltetrahydrofolate ⇌ H(+) + 10-formyltetrahydrofolate(2-) in the intracellular. 5,10-Methenyltetrahydrofolate 5-hydrolase (decyclizing) (EC 3.5.4.9, 6.3.4.3), encoded by Tmath_1142.
- ATP + formate + (6S)-5,6,7,8-tetrahydrofolate ⇌ 10-formyltetrahydrofolate(2-) + ADP + phosphate in the intracellular. Formate:tetrahydrofolate ligase (ADP-forming) (EC 3.5.4.9, 6.3.4.3), encoded by Tmath_2012 or Tmath_0636 or Tmath_0637.
- glycine + 5-formimidoyltetrahydrofolate(2-) ⇌ N-formimidoylglycine zwitterion + (6S)-5,6,7,8-tetrahydrofolate in the intracellular. 5-Formiminotetrahydrofolate:glycine N-formiminotransferase (EC 2.1.2.4), encoded by Tmath_0502.
- D-alanine zwitterion + (6R)-5,10-methylenetetrahydrofolate + H2O ⇌ 2-methylserine zwitterion + (6S)-5,6,7,8-tetrahydrofolate in the intracellular. 5,10-Methylenetetrahydrofolate:D-alanine 2-hydroxymethyltransferase (EC 2.1.2.7), encoded by Tmath_0335 or Tmath_1791.
- (6R)-5,10-methylenetetrahydrofolate + NADP(+) ⇌ (6R)-5,10-methenyltetrahydrofolate + NADPH in the intracellular. 5,10-methylenetetrahydrofolate:NADP+ oxidoreductase (EC 1.5.1.5), encoded by Tmath_1142.
- (6R)-5,10-methylenetetrahydrofolate + NAD(+) ⇌ NADH(2-) + (6R)-5,10-methenyltetrahydrofolate in the intracellular. 5,10-methylenetetrahydrofolate:NAD+ oxidoreductase (EC 1.5.1.15, 1.5.1.5), encoded by Tmath_1142.

Subsystem: One carbon pool by folate